One subsystem of AGORA2 Bacillus cereus ATCC 4342, a genome-scale metabolic model of Bacillus cereus ATCC 4342, version 2.01: 3 reactions and 30 genes.

1. Glycodeoxycholate hydrolysis by bile salt hydrolase (EC 3.5.1.24)
   Glycodeoxycholic Acid + H2O → deoxycholic acid + Glycine + H+  (extracellular space)
   Genes: WP_033686365.1 or BF35_RS23030 or BF35_RS24750 or WP_000402965.1 or WP_001245918.1 or WP_000874064.1 or BF35_RS23650 or BF35_RS01460 or WP_000135270.1 or WP_000756010.1 or BF35_RS17570 or BF35_RS14980 or BF35_RS09030 or WP_001240653.1 or BF35_RS03180 or WP_000753403.1 or WP_000728365.1 or WP_003171656.1 or BF35_RS03185 or WP_001022217.1 or WP_000791591.1 or BF35_RS09140 or WP_000556613.1 or BF35_RS00695 or BF35_RS15180 or BF35_RS22835 or BF35_RS04815 or WP_000540642.1

2. rxn03289
   3alpha,7alpha,12alpha,24-Tetrahydroxy-5beta-cholestanoyl-CoA + NAD+ ⇌ 3alpha,7alpha,12alpha-trihydroxy-24-oxo-5beta-cholestan-26-oyl-CoA(4-) + H+ + NADH  (cytosol)
   Genes: BF35_RS15925 or WP_000486347.1

3. Taurodeoxycholate hydrolysis by bile salt hydrolase (EC 3.5.1.24)
   H2O + Taurodeoxycholic acid → deoxycholic acid + Taurine  (extracellular space)
   Genes: WP_000756010.1 or BF35_RS14980 or WP_000135270.1 or BF35_RS17570 or BF35_RS23650 or BF35_RS01460 or WP_000728365.1 or WP_000753403.1 or WP_003171656.1 or BF35_RS03185 or BF35_RS09030 or WP_001240653.1 or BF35_RS03180 or BF35_RS24750 or WP_033686365.1 or BF35_RS23030 or WP_000402965.1 or WP_001245918.1 or WP_000874064.1 or BF35_RS15180 or BF35_RS00695 or BF35_RS22835 or BF35_RS04815 or WP_000540642.1 or WP_001022217.1 or WP_000791591.1 or BF35_RS09140 or WP_000556613.1

Genes: WP_033686365.1, BF35_RS23030, BF35_RS24750, WP_000402965.1, WP_001245918.1, WP_000874064.1, BF35_RS23650, BF35_RS01460, WP_000135270.1, WP_000756010.1, BF35_RS17570, BF35_RS14980, BF35_RS09030, WP_001240653.1, BF35_RS03180, WP_000753403.1, WP_000728365.1, WP_003171656.1, BF35_RS03185, WP_001022217.1, WP_000791591.1, BF35_RS09140, WP_000556613.1, BF35_RS00695, BF35_RS15180, BF35_RS22835, BF35_RS04815, WP_000540642.1, BF35_RS15925, WP_000486347.1

Subsystem: Bile acid metabolism